Pathway: Metabolic pathways - Actinobacillus pleuropneumoniae AP76 (serotype 7) (part 4 of 7)
KEGG pathway apa01100
Organism: Actinobacillus pleuropneumoniae AP76 (serotype 7) (Prokaryotes > Bacteria > other Gammaproteobacteria > Actinobacillus)
The steps and any description are KEGG's general ones. This genome's genes are matched to them by orthology.

[beta-Oxidation (module M00087, partly present)]
(13) Decanoyl-CoA <=> trans-Dec-2-enoyl-CoA. Reaction R04754. No gene is listed for this step.
(14) trans-Dec-2-enoyl-CoA <=> (S)-Hydroxydecanoyl-CoA. (S)-Hydroxydecanoyl-CoA <=> trans-Dec-2-enoyl-CoA + H2O (R04744, EC 4.2.1.17). Catalysed by 3-hydroxyacyl-CoA dehydrogenase / enoyl-CoA hydratase / 3-hydroxybutyryl-CoA epimerase: fadJ.
(15) (S)-Hydroxydecanoyl-CoA <=> 3-Oxodecanoyl-CoA. Reaction R04743. No gene is listed for this step.
(16) 3-Oxodecanoyl-CoA <=> Octanoyl-CoA + Acetyl-CoA. Octanoyl-CoA + Acetyl-CoA <=> CoA + 3-Oxodecanoyl-CoA (R03778, EC 2.3.1.16). Catalysed by acetyl-CoA acyltransferase: fadI.
(17) Octanoyl-CoA <=> trans-Oct-2-enoyl-CoA. Reaction R03777. No gene is listed for this step.
(18) trans-Oct-2-enoyl-CoA <=> (S)-3-Hydroxyoctanoyl-CoA. (S)-3-Hydroxyoctanoyl-CoA <=> trans-Oct-2-enoyl-CoA + H2O (R04746, EC 4.2.1.17). Catalysed by 3-hydroxyacyl-CoA dehydrogenase / enoyl-CoA hydratase / 3-hydroxybutyryl-CoA epimerase: fadJ.
(19) (S)-3-Hydroxyoctanoyl-CoA <=> 3-Oxooctanoyl-CoA. (S)-3-Hydroxyoctanoyl-CoA + NAD+ <=> 3-Oxooctanoyl-CoA + NADH + H+ (R04745, EC 1.1.1.35). Catalysed by 3-hydroxyacyl-CoA dehydrogenase / enoyl-CoA hydratase / 3-hydroxybutyryl-CoA epimerase: fadJ.
(20) 3-Oxooctanoyl-CoA <=> Hexanoyl-CoA + Acetyl-CoA. Hexanoyl-CoA + Acetyl-CoA <=> CoA + 3-Oxooctanoyl-CoA (R04747, EC 2.3.1.16). Catalysed by acetyl-CoA acyltransferase: fadI.
(21) Hexanoyl-CoA <=> trans-Hex-2-enoyl-CoA. Reaction R04751. No gene is listed for this step.
(22) trans-Hex-2-enoyl-CoA <=> (S)-Hydroxyhexanoyl-CoA. (S)-Hydroxyhexanoyl-CoA <=> trans-Hex-2-enoyl-CoA + H2O (R04749, EC 4.2.1.17). Catalysed by 3-hydroxyacyl-CoA dehydrogenase / enoyl-CoA hydratase / 3-hydroxybutyryl-CoA epimerase: fadJ.
(23) (S)-Hydroxyhexanoyl-CoA <=> 3-Oxohexanoyl-CoA. (S)-Hydroxyhexanoyl-CoA + NAD+ <=> 3-Oxohexanoyl-CoA + NADH + H+ (R04748, EC 1.1.1.35). Catalysed by 3-hydroxyacyl-CoA dehydrogenase / enoyl-CoA hydratase / 3-hydroxybutyryl-CoA epimerase: fadJ.
(24) 3-Oxohexanoyl-CoA <=> Butanoyl-CoA + Acetyl-CoA. Acetyl-CoA + Butanoyl-CoA <=> CoA + 3-Oxohexanoyl-CoA (R01177, EC 2.3.1.16). Catalysed by acetyl-CoA acyltransferase: fadI.
(25) Butanoyl-CoA <=> Crotonoyl-CoA. Reaction R01175. No gene is listed for this step.
(26) Crotonoyl-CoA <=> (S)-3-Hydroxybutanoyl-CoA. (S)-3-Hydroxybutanoyl-CoA <=> Crotonoyl-CoA + H2O (R03026, EC 4.2.1.17). Catalysed by 3-hydroxyacyl-CoA dehydrogenase / enoyl-CoA hydratase / 3-hydroxybutyryl-CoA epimerase: fadJ.
(27) (S)-3-Hydroxybutanoyl-CoA <=> Acetoacetyl-CoA. (S)-3-Hydroxybutanoyl-CoA + NAD+ <=> Acetoacetyl-CoA + NADH + H+ (R01975, EC 1.1.1.35). Catalysed by 3-hydroxyacyl-CoA dehydrogenase / enoyl-CoA hydratase / 3-hydroxybutyryl-CoA epimerase: fadJ.
(28) Acetoacetyl-CoA <=> Acetyl-CoA. 2 Acetyl-CoA <=> CoA + Acetoacetyl-CoA (R00238, EC 2.3.1.16). Catalysed by acetyl-CoA acyltransferase: fadI.

[Glycolysis (Embden-Meyerhof pathway), glucose => pyruvate (module M00001, partly present)]
(1) alpha-D-Glucose <=> alpha-D-Glucose 6-phosphate. Reaction R01786 or R02189 or R09085. No gene is listed for this step.
(2) alpha-D-Glucose 6-phosphate <=> D-Fructose 6-phosphate. Reaction R13199 (pgi), as in step 9 of module M00004.
(3) D-Fructose 6-phosphate <=> D-Fructose 1,6-bisphosphate. ATP + D-Fructose 6-phosphate <=> ADP + D-Fructose 1,6-bisphosphate (R00756, EC 2.7.1.11). Catalysed by 6-phosphofructokinase 1: pfkA (APP7_1182).
(4) D-Fructose 1,6-bisphosphate <=> Glycerone phosphate + D-Glyceraldehyde 3-phosphate. Reaction R01068 (fba), as in step 7 of module M00003.
(5) Glycerone phosphate <=> D-Glyceraldehyde 3-phosphate. Reaction R01015 (tpiA), as in step 6 of module M00003.
(6) D-Glyceraldehyde 3-phosphate <=> 3-Phospho-D-glyceroyl phosphate. Reaction R01061 (gapA), as in step 5 of module M00003.
(7) 3-Phospho-D-glyceroyl phosphate <=> 3-Phospho-D-glycerate. Reaction R01512 (pgk), as in step 4 of module M00003.
(8) 3-Phospho-D-glycerate <=> 2-Phospho-D-glycerate. Reaction R01518 (gpmA), as in step 3 of module M00003.
(9) 2-Phospho-D-glycerate <=> Phosphoenolpyruvate. Reaction R00658 (eno), as in step 2 of module M00003.
(10) Phosphoenolpyruvate <=> Pyruvate. ATP + Pyruvate <=> ADP + Phosphoenolpyruvate (R00200, EC 2.7.1.40). Catalysed by pyruvate kinase: pykA (APP7_0189).

[Riboflavin biosynthesis, plants and bacteria, GTP => riboflavin/FMN/FAD (module M00125, partly present)]
(1) GTP <=> 2,5-Diamino-6-(5-phospho-D-ribosylamino)pyrimidin-4(3H)-one. GTP + 4 H2O <=> Formate + 2,5-Diamino-6-(5-phospho-D-ribosylamino)pyrimidin-4(3H)-one + 2 Orthophosphate (R00425, EC 3.5.4.25). Catalysed by 3,4-dihydroxy 2-butanone 4-phosphate synthase / GTP cyclohydrolase II: ribA (APP7_0408).
(2) 2,5-Diamino-6-(5-phospho-D-ribosylamino)pyrimidin-4(3H)-one <=> 5-Amino-6-(5'-phosphoribosylamino)uracil. 2,5-Diamino-6-(5-phospho-D-ribosylamino)pyrimidin-4(3H)-one + H2O <=> 5-Amino-6-(5'-phosphoribosylamino)uracil + Ammonia (R03459, EC 3.5.4.26). Catalysed by diaminohydroxyphosphoribosylaminopyrimidine deaminase / 5-amino-6-(5-phosphoribosylamino)uracil reductase: ribD (APP7_0406).
(3) 5-Amino-6-(5'-phosphoribosylamino)uracil <=> 5-Amino-6-(5'-phospho-D-ribitylamino)uracil. 5-Amino-6-(5'-phospho-D-ribitylamino)uracil + NADP+ <=> 5-Amino-6-(5'-phosphoribosylamino)uracil + NADPH + H+ (R03458, EC 1.1.1.193). Catalysed by diaminohydroxyphosphoribosylaminopyrimidine deaminase / 5-amino-6-(5-phosphoribosylamino)uracil reductase: ribD.
(4) 5-Amino-6-(5'-phospho-D-ribitylamino)uracil <=> 5-Amino-6-(1-D-ribitylamino)uracil. Reaction R07280. No gene is listed for this step.
(5) New starting compound: D-Ribulose 5-phosphate <=> L-3,4-Dihydroxybutan-2-one 4-phosphate. D-Ribulose 5-phosphate <=> L-3,4-Dihydroxybutan-2-one 4-phosphate + Formate (R07281, EC 4.1.99.12). Catalysed by 3,4-dihydroxy 2-butanone 4-phosphate synthase / GTP cyclohydrolase II: ribA.
(6) 5-Amino-6-(1-D-ribitylamino)uracil + L-3,4-Dihydroxybutan-2-one 4-phosphate <=> 6,7-Dimethyl-8-(D-ribityl)lumazine. 5-Amino-6-(1-D-ribitylamino)uracil + L-3,4-Dihydroxybutan-2-one 4-phosphate <=> 6,7-Dimethyl-8-(D-ribityl)lumazine + 2 H2O + Orthophosphate (R04457, EC 2.5.1.78). Catalysed by 6,7-dimethyl-8-ribityllumazine synthase: ribH (APP7_0409).
(7) 6,7-Dimethyl-8-(D-ribityl)lumazine <=> Riboflavin. 2 6,7-Dimethyl-8-(D-ribityl)lumazine <=> Riboflavin + 5-Amino-6-(1-D-ribitylamino)uracil (R00066, EC 2.5.1.9). Catalysed by riboflavin synthase: ribE (APP7_0407).
(8) Riboflavin <=> FMN. ATP + Riboflavin <=> ADP + FMN (R00549, EC 2.7.1.26). Catalysed by riboflavin kinase / FMN adenylyltransferase: ribF (APP7_0045).
(9) FMN <=> FAD. ATP + FMN <=> Diphosphate + FAD (R00161, EC 2.7.7.2). Catalysed by riboflavin kinase / FMN adenylyltransferase: ribF.

[C5 isoprenoid biosynthesis, non-mevalonate pathway (module M00096, partly present)]
(1) D-Glyceraldehyde 3-phosphate + Pyruvate <=> 1-Deoxy-D-xylulose 5-phosphate. Pyruvate + D-Glyceraldehyde 3-phosphate <=> 1-Deoxy-D-xylulose 5-phosphate + CO2 (R05636, EC 2.2.1.7). Catalysed by 1-deoxy-D-xylulose-5-phosphate synthase: dxs (APP7_0210).
(2) 1-Deoxy-D-xylulose 5-phosphate <=> 2-C-Methyl-D-erythritol 4-phosphate. 2-C-Methyl-D-erythritol 4-phosphate + NADP+ <=> 1-Deoxy-D-xylulose 5-phosphate + NADPH + H+ (R05688, EC 1.1.1.267). Catalysed by 1-deoxy-D-xylulose-5-phosphate reductoisomerase: dxr (APP7_0430).
(3) 2-C-Methyl-D-erythritol 4-phosphate <=> 4-(Cytidine 5'-diphospho)-2-C-methyl-D-erythritol. 2-C-Methyl-D-erythritol 4-phosphate + CTP <=> 4-(Cytidine 5'-diphospho)-2-C-methyl-D-erythritol + Diphosphate (R05633, EC 2.7.7.60). Catalysed by 2-C-methyl-D-erythritol 4-phosphate cytidylyltransferase: ispD (APP7_0861).
(4) 4-(Cytidine 5'-diphospho)-2-C-methyl-D-erythritol <=> 2-Phospho-4-(cytidine 5'-diphospho)-2-C-methyl-D-erythritol. 4-(Cytidine 5'-diphospho)-2-C-methyl-D-erythritol + ATP <=> 2-Phospho-4-(cytidine 5'-diphospho)-2-C-methyl-D-erythritol + ADP (R05634, EC 2.7.1.148). Catalysed by 4-diphosphocytidyl-2-C-methyl-D-erythritol kinase: ispE (APP7_0837).
(5) 2-Phospho-4-(cytidine 5'-diphospho)-2-C-methyl-D-erythritol <=> 2-C-Methyl-D-erythritol 2,4-cyclodiphosphate. 2-Phospho-4-(cytidine 5'-diphospho)-2-C-methyl-D-erythritol <=> 2-C-Methyl-D-erythritol 2,4-cyclodiphosphate + CMP (R05637, EC 4.6.1.12). Catalysed by 2-C-methyl-D-erythritol 2,4-cyclodiphosphate synthase: ispF (APP7_0862).
(6) 2-C-Methyl-D-erythritol 2,4-cyclodiphosphate <=> 1-Hydroxy-2-methyl-2-butenyl 4-diphosphate. 2-C-Methyl-D-erythritol 2,4-cyclodiphosphate + 2 Reduced ferredoxin <=> 1-Hydroxy-2-methyl-2-butenyl 4-diphosphate + H2O + 2 Oxidized ferredoxin (R08689, EC 1.17.7.1). Catalysed by (E)-4-hydroxy-3-methylbut-2-enyl-diphosphate synthase: ispG (APP7_1235). Alternatively: 1-Hydroxy-2-methyl-2-butenyl 4-diphosphate + H2O + Oxidized flavodoxin <=> 2-C-Methyl-D-erythritol 2,4-cyclodiphosphate + Reduced flavodoxin (R10859, EC 1.17.7.3). Catalysed by (E)-4-hydroxy-3-methylbut-2-enyl-diphosphate synthase: ispG.
(7) 1-Hydroxy-2-methyl-2-butenyl 4-diphosphate <=> Isopentenyl diphosphate. 1-Hydroxy-2-methyl-2-butenyl 4-diphosphate + 2 Reduced ferredoxin + 2 H+ <=> Isopentenyl diphosphate + 2 Oxidized ferredoxin + H2O (R05884, EC 1.17.7.4). Catalysed by 4-hydroxy-3-methylbut-2-en-1-yl diphosphate reductase: ispH (APP7_1580).
(8) Isopentenyl diphosphate <=> Dimethylallyl diphosphate. Reaction R01123. No gene is listed for this step.

[Thiamine biosynthesis, prokaryotes, AIR (+ DXP/tyrosine) => TMP/TPP (module M00127, partly present)]
(1) Sulfur-carrier protein <=> Adenylyl-[sulfur-carrier protein]. Sulfur-carrier protein + ATP <=> Adenylyl-[sulfur-carrier protein] + Diphosphate (R07459, EC 2.7.7.73). Catalysed by sulfur carrier protein ThiS adenylyltransferase: thiF (APP7_0572).
(2) Adenylyl-[sulfur-carrier protein] <=> Thiocarboxy-[sulfur-carrier protein]. [Enzyme]-S-sulfanylcysteine + Adenylyl-[sulfur-carrier protein] + Reduced acceptor <=> AMP + Thiocarboxy-[sulfur-carrier protein] + [Enzyme]-cysteine + Acceptor (R07461, EC 2.8.1.4). Catalysed by tRNA uracil 4-sulfurtransferase: thiI (APP7_1132).
(3) New starting compound: L-Tyrosine <=> Iminoglycine. L-Tyrosine + S-Adenosyl-L-methionine + Reduced acceptor <=> Iminoglycine + 4-Cresol + 5'-Deoxyadenosine + L-Methionine + Acceptor (R10246, EC 4.1.99.19). Catalysed by 2-iminoacetate synthase: thiH (APP7_0576).
(4) 1-Deoxy-D-xylulose 5-phosphate + Iminoglycine + Thiocarboxy-[sulfur-carrier protein] <=> 2-[(2R,5Z)-2-Carboxy-4-methylthiazol-5(2H)-ylidene]ethyl phosphate. 1-Deoxy-D-xylulose 5-phosphate + Iminoglycine + Thiocarboxy-[sulfur-carrier protein] <=> 2-[(2R,5Z)-2-Carboxy-4-methylthiazol-5(2H)-ylidene]ethyl phosphate + Sulfur-carrier protein + 2 H2O (R10247, EC 2.8.1.10). Catalysed by thiazole synthase: thiG (APP7_0575).
(5) 2-[(2R,5Z)-2-Carboxy-4-methylthiazol-5(2H)-ylidene]ethyl phosphate <=> 2-(2-Carboxy-4-methylthiazol-5-yl)ethyl phosphate. Reaction R09977. No gene is listed for this step.
(6) New starting compound: Aminoimidazole ribotide <=> 4-Amino-2-methyl-5-(phosphooxymethyl)pyrimidine. Reaction R03472. No gene is listed for this step.
(7) 4-Amino-2-methyl-5-(phosphooxymethyl)pyrimidine <=> 4-Amino-5-hydroxymethyl-2-methylpyrimidine diphosphate. ATP + 4-Amino-2-methyl-5-(phosphooxymethyl)pyrimidine <=> ADP + 4-Amino-5-hydroxymethyl-2-methylpyrimidine diphosphate (R04509, EC 2.7.4.7). Catalysed by hydroxymethylpyrimidine/phosphomethylpyrimidine kinase: thiD (APP7_0581).
(8) 4-Amino-5-hydroxymethyl-2-methylpyrimidine diphosphate + 2-(2-Carboxy-4-methylthiazol-5-yl)ethyl phosphate <=> Thiamin monophosphate. 4-Amino-5-hydroxymethyl-2-methylpyrimidine diphosphate + 2-(2-Carboxy-4-methylthiazol-5-yl)ethyl phosphate <=> Thiamin monophosphate + Diphosphate + CO2 (R10712, EC 2.5.1.3). Catalysed by thiamine-phosphate pyrophosphorylase: thiE (APP7_0582).
(9) Thiamin monophosphate <=> Thiamin diphosphate. ATP + Thiamin monophosphate <=> ADP + Thiamin diphosphate (R00617, EC 2.7.4.16). Catalysed by thiamine-monophosphate kinase: thiL (APP7_0205).

[Formaldehyde assimilation, serine pathway (module M00346, partly present)]
(1) Glycine <=> L-Serine. Reaction R00945 (glyA), as in step 1 of module M00140.
(2) L-Serine <=> Hydroxypyruvate. Reaction R00588. No gene is listed for this step.
(3) Hydroxypyruvate <=> D-Glycerate. D-Glycerate + NAD+ <=> Hydroxypyruvate + NADH + H+ (R01388, EC 1.1.1.29). Catalysed by glycerate dehydrogenase: ldhA (APP7_2126).
(4) D-Glycerate <=> 2-Phospho-D-glycerate. D-Glycerate + ATP <=> 2-Phospho-D-glycerate + ADP (R08572, EC 2.7.1.165). Catalysed by glycerate 2-kinase: glxK (APP7_0144).
(5) 2-Phospho-D-glycerate <=> Phosphoenolpyruvate. Reaction R00658 (eno), as in step 2 of module M00003.
(6) Phosphoenolpyruvate <=> Oxaloacetate. Orthophosphate + Oxaloacetate <=> H2O + Phosphoenolpyruvate + CO2 (R00345, EC 4.1.1.31). Catalysed by phosphoenolpyruvate carboxylase: pepC (APP7_0344).
(7) Oxaloacetate <=> (S)-Malate. Reaction R00342 (mdh), as in step 7 of module M00011.
(8) (S)-Malate <=> L-Malyl-CoA. Reaction R01256. No gene is listed for this step.
(9) L-Malyl-CoA <=> Glyoxylate. Reaction R00473. No gene is listed for this step.
(10) Glyoxylate <=> Glycine. Reaction R00588. No gene is listed for this step.

[Denitrification, nitrate => nitrogen (module M00529, partly present)]
(1) Nitrate <=> Nitrite. Nitrite + Acceptor + H2O <=> Nitrate + Reduced acceptor (R00798, EC 1.7.99.-). Catalysed by nitrate reductase (cytochrome): napA (APP7_1504); nitrate reductase (cytochrome), electron transfer subunit: napB (APP7_1507).
Alternative to step 1: Nitrate <=> Nitrite. 2 Ferrocytochrome + Nitrate <=> 2 Ferricytochrome + Nitrite + H2O (R03071, EC 1.9.6.1). Catalysed by nitrate reductase (cytochrome): napA.
(2) Nitrite <=> Nitric oxide. Nitric oxide + H2O + Ferricytochrome c <=> Nitrite + Ferrocytochrome c + H+ (R00783, EC 1.7.2.1). Catalysed by nitrite reductase (NO-forming): sufI (APP7_2122). Alternatively: Nitric oxide + H2O + Oxidized azurin <=> Nitrite + Reduced azurin + H+ (R00785, EC 1.7.2.1). Catalysed by nitrite reductase (NO-forming): sufI.
(3) Nitric oxide <=> Nitrous oxide. Reaction R00294. No gene is listed for this step.
(4) Nitrous oxide <=> Nitrogen. Reaction R02804. No gene is listed for this step.

[Semi-phosphorylative Entner-Doudoroff pathway, gluconate => glycerate-3P (module M00308, partly present)]
(1) D-Gluconic acid <=> 2-Dehydro-3-deoxy-D-gluconate. Reaction R01538. No gene is listed for this step.
(2) 2-Dehydro-3-deoxy-D-gluconate <=> 2-Dehydro-3-deoxy-6-phospho-D-gluconate. ATP + 2-Dehydro-3-deoxy-D-gluconate <=> ADP + 2-Dehydro-3-deoxy-6-phospho-D-gluconate (R01541, EC 2.7.1.45). Catalysed by 2-dehydro-3-deoxygluconokinase: kdgK (APP7_1076).
(3) 2-Dehydro-3-deoxy-6-phospho-D-gluconate <=> D-Glyceraldehyde 3-phosphate + Pyruvate (R05605, EC 4.1.2.14). Catalysed by 2-dehydro-3-deoxyphosphogluconate aldolase / (4S)-4-hydroxy-2-oxoglutarate aldolase: eda (APP7_1075).
(4) D-Glyceraldehyde 3-phosphate <=> 3-Phospho-D-glyceroyl phosphate. Reaction R01061 (gapA), as in step 5 of module M00003.
(5) 3-Phospho-D-glyceroyl phosphate <=> 3-Phospho-D-glycerate. Reaction R01512 (pgk), as in step 4 of module M00003.

[Adenine ribonucleotide degradation, AMP => Urate (module M00958, partly present)]
(1) AMP <=> IMP. Reaction R00181. No gene is listed for this step.
(2) IMP <=> Inosine. IMP + H2O <=> Inosine + Orthophosphate (R01126, EC 3.1.3.5). Catalysed by 5'/3'-nucleotidase: surE (APP7_2016); 5'-nucleotidase / UDP-sugar diphosphatase: ushA (APP7_0830).
(3) From the substrate of step 1: AMP <=> Adenosine. AMP + H2O <=> Adenosine + Orthophosphate (R00183, EC 3.1.3.5). Catalysed by 5'/3'-nucleotidase: surE; 5'-nucleotidase / UDP-sugar diphosphatase: ushA.
(4) Adenosine <=> Inosine. Adenosine + H2O <=> Inosine + Ammonia (R01560, EC 3.5.4.4). Catalysed by purine-nucleoside/S-methyl-5'-thioadenosine phosphorylase / adenosine deaminase: APP7_0455.
(5) Inosine <=> Hypoxanthine. Inosine + Orthophosphate <=> Hypoxanthine + alpha-D-Ribose 1-phosphate (R01863, EC 2.4.2.1). Catalysed by purine-nucleoside phosphorylase: deoD (APP7_1071); purine-nucleoside/S-methyl-5'-thioadenosine phosphorylase / adenosine deaminase: APP7_0455.
(6) Hypoxanthine <=> Xanthine. Reaction R01768 or R01769. No gene is listed for this step.
(7) Xanthine <=> Urate. Reaction R02103 or R02107. No gene is listed for this step.

[Phenylalanine biosynthesis, chorismate => phenylpyruvate => phenylalanine (module M00024, partly present)]
(1) Chorismate <=> Prephenate (R01715, EC 5.4.99.5). Catalysed by chorismate mutase / prephenate dehydratase: pheA (APP7_1089); chorismate mutase / prephenate dehydrogenase: tyrA (APP7_0186).
(2) Prephenate <=> Phenylpyruvate. Prephenate <=> Phenylpyruvate + H2O + CO2 (R01373, EC 4.2.1.51). Catalysed by chorismate mutase / prephenate dehydratase: pheA.
(3) Phenylpyruvate <=> L-Phenylalanine. L-Phenylalanine + 2-Oxoglutarate <=> Phenylpyruvate + L-Glutamate (R00694, EC 2.6.1.1, 2.6.1.9). Catalysed by aspartate aminotransferase: aspC (APP7_0702); histidinol-phosphate aminotransferase: hisC.

[Tyrosine biosynthesis, chorismate => HPP => tyrosine (module M00025, partly present)]
(1) Chorismate <=> Prephenate. Reaction R01715 (pheA, tyrA), as in step 1 of module M00024.
(2) Prephenate <=> 3-(4-Hydroxyphenyl)pyruvate. Prephenate + NAD+ <=> 3-(4-Hydroxyphenyl)pyruvate + CO2 + NADH + H+ (R01728, EC 1.3.1.12). Catalysed by chorismate mutase / prephenate dehydrogenase: tyrA.
(3) 3-(4-Hydroxyphenyl)pyruvate <=> L-Tyrosine. L-Tyrosine + 2-Oxoglutarate <=> 3-(4-Hydroxyphenyl)pyruvate + L-Glutamate (R00734, EC 2.6.1.1, 2.6.1.9). Catalysed by aspartate aminotransferase: aspC; histidinol-phosphate aminotransferase: hisC.

[De novo pyrimidine biosynthesis, glutamine (+ PRPP) => UMP (module M00051, partly present)]
(1) L-Glutamine <=> Carbamoyl phosphate. Reaction R00575. No gene is listed for this step.
(2) Carbamoyl phosphate <=> N-Carbamoyl-L-aspartate. Reaction R01397. No gene is listed for this step.
(3) N-Carbamoyl-L-aspartate <=> (S)-Dihydroorotate. Reaction R01993. No gene is listed for this step.
(4) (S)-Dihydroorotate <=> Orotate. (S)-Dihydroorotate + Quinone <=> Orotate + Hydroquinone (R01868, EC 1.3.5.2). Catalysed by dihydroorotate dehydrogenase: pyrD (APP7_0835).
(5) Orotate + 5-Phospho-alpha-D-ribose 1-diphosphate <=> Orotidine 5'-phosphate. Orotidine 5'-phosphate + Diphosphate <=> Orotate + 5-Phospho-alpha-D-ribose 1-diphosphate (R01870, EC 2.4.2.10). Catalysed by orotate phosphoribosyltransferase: pryE (APP7_0323).
(6) Orotidine 5'-phosphate <=> UMP. Orotidine 5'-phosphate <=> UMP + CO2 (R00965, EC 4.1.1.23). Catalysed by orotidine-5'-phosphate decarboxylase: pyrF (APP7_0779).

[Assimilatory sulfate reduction, sulfate => H2S (module M00176, partly present)]
(1) Sulfate <=> Adenylyl sulfate. ATP + Sulfate <=> Diphosphate + Adenylyl sulfate (R00529, EC 2.7.7.4). Catalysed by sulfate adenylyltransferase subunit 1: cysN (APP7_1931); sulfate adenylyltransferase subunit 2: cysD (APP7_1932).
(2) Adenylyl sulfate <=> 3'-Phosphoadenylyl sulfate. Reaction R00509. No gene is listed for this step.
(3) 3'-Phosphoadenylyl sulfate <=> Sulfite. Thioredoxin + 3'-Phosphoadenylyl sulfate <=> Thioredoxin disulfide + Sulfite + Adenosine 3',5'-bisphosphate (R02021, EC 1.8.4.8). Catalysed by phosphoadenosine phosphosulfate reductase: cysH (APP7_1933).
(4) Sulfite <=> Hydrogen sulfide. Hydrogen sulfide + 3 NADP+ + 3 H2O <=> Sulfite + 3 NADPH + 3 H+ (R00858, EC 1.8.1.2). Catalysed by sulfite reductase (NADPH) flavoprotein alpha-component: cysJ (APP7_1930); sulfite reductase (NADPH) hemoprotein beta-component: cysI (APP7_1929).

[Isoleucine biosynthesis, pyruvate => 2-oxobutanoate (module M00535, partly present)]
(1) Pyruvate <=> (R)-2-Methylmalate. Reaction R07399. No gene is listed for this step.
(2) (R)-2-Methylmalate <=> 2-Methylmaleate. (R)-2-Methylmalate <=> 2-Methylmaleate + H2O (R03896, EC 4.2.1.35). Catalysed by 3-isopropylmalate/(R)-2-methylmalate dehydratase large subunit: leuC; 3-isopropylmalate/(R)-2-methylmalate dehydratase small subunit: leuD.
(3) 2-Methylmaleate <=> D-erythro-3-Methylmalate. 2-Methylmaleate + H2O <=> D-erythro-3-Methylmalate (R03898, EC 4.2.1.35). Catalysed by 3-isopropylmalate/(R)-2-methylmalate dehydratase large subunit: leuC; 3-isopropylmalate/(R)-2-methylmalate dehydratase small subunit: leuD.
(4) D-erythro-3-Methylmalate <=> 2-Oxobutanoate. 2-Oxobutanoate + CO2 + NADH + H+ <=> D-erythro-3-Methylmalate + NAD+ (R00994, EC 1.1.1.85). Catalysed by 3-isopropylmalate dehydrogenase: leuB.

[Cysteine biosynthesis, methionine => cysteine (module M00609, partly present)]
(1) L-Methionine <=> S-Adenosyl-L-methionine. Orthophosphate + Diphosphate + S-Adenosyl-L-methionine <=> ATP + L-Methionine + H2O (R00177, EC 2.5.1.6). Catalysed by S-adenosylmethionine synthetase: metK (APP7_1138).
(2) S-Adenosyl-L-methionine <=> S-Adenosyl-L-homocysteine. Reaction R10404. No gene is listed for this step.
(3) S-Adenosyl-L-homocysteine <=> S-Ribosyl-L-homocysteine. S-Adenosyl-L-homocysteine + H2O <=> S-Ribosyl-L-homocysteine + Adenine (R00194, EC 3.2.2.9). Catalysed by adenosylhomocysteine nucleosidase: mtn (APP7_1699).
(4) S-Ribosyl-L-homocysteine <=> L-Homocysteine. S-Ribosyl-L-homocysteine <=> (S)-4,5-Dihydroxypentane-2,3-dione + L-Homocysteine (R01291, EC 4.4.1.21). Catalysed by S-ribosylhomocysteine lyase: luxS (APP7_1267).
(5) L-Homocysteine <=> L-Cystathionine. Reaction R10305. No gene is listed for this step.
(6) L-Cystathionine <=> L-Cysteine. Reaction R01001. No gene is listed for this step.

[Thiamine salvage pathway, HMP/HET => TMP (module M00899, partly present)]
(1) 5-(2-Hydroxyethyl)-4-methylthiazole <=> 4-Methyl-5-(2-phosphooxyethyl)thiazole. Reaction R04448. No gene is listed for this step.
(2) New starting compound: 4-Amino-5-hydroxymethyl-2-methylpyrimidine <=> 4-Amino-2-methyl-5-(phosphooxymethyl)pyrimidine. ATP + 4-Amino-5-hydroxymethyl-2-methylpyrimidine <=> ADP + 4-Amino-2-methyl-5-(phosphooxymethyl)pyrimidine (R03471, EC 2.7.1.49). Catalysed by hydroxymethylpyrimidine/phosphomethylpyrimidine kinase: thiD.
(3) 4-Amino-2-methyl-5-(phosphooxymethyl)pyrimidine <=> 4-Amino-5-hydroxymethyl-2-methylpyrimidine diphosphate. Reaction R04509 (thiD), as in step 7 of module M00127.
(4) 4-Amino-5-hydroxymethyl-2-methylpyrimidine diphosphate + 4-Methyl-5-(2-phosphooxyethyl)thiazole <=> Thiamin monophosphate. 4-Amino-5-hydroxymethyl-2-methylpyrimidine diphosphate + 4-Methyl-5-(2-phosphooxyethyl)thiazole <=> Diphosphate + Thiamin monophosphate (R03223, EC 2.5.1.3). Catalysed by thiamine-phosphate pyrophosphorylase: thiE.

[C10-C20 isoprenoid biosynthesis, bacteria (module M00364, partly present)]
(1) Dimethylallyl diphosphate + Isopentenyl diphosphate <=> Geranyl diphosphate. Dimethylallyl diphosphate + Isopentenyl diphosphate <=> Diphosphate + Geranyl diphosphate (R01658, EC 2.5.1.1). Catalysed by farnesyl diphosphate synthase: ispA (APP7_0866).
(2) Geranyl diphosphate + Isopentenyl diphosphate <=> trans,trans-Farnesyl diphosphate. Geranyl diphosphate + Isopentenyl diphosphate <=> Diphosphate + trans,trans-Farnesyl diphosphate (R02003, EC 2.5.1.10). Catalysed by farnesyl diphosphate synthase: ispA.
(3) trans,trans-Farnesyl diphosphate + Isopentenyl diphosphate <=> Geranylgeranyl diphosphate. Reaction R02061. No gene is listed for this step.

[Glutathione biosynthesis, glutamate => glutathione (module M00118, partly present)]
(1) L-Glutamate <=> gamma-L-Glutamyl-L-cysteine. ATP + L-Glutamate + L-Cysteine <=> ADP + Orthophosphate + gamma-L-Glutamyl-L-cysteine (R00894, EC 6.3.2.2). Catalysed by glutamate---cysteine ligase: gshA (APP7_1525).
(2) gamma-L-Glutamyl-L-cysteine <=> Glutathione. ATP + gamma-L-Glutamyl-L-cysteine + Glycine <=> ADP + Orthophosphate + Glutathione (R00497, EC 6.3.2.3). Catalysed by glutamate---cysteine ligase / glutathione synthase: gshA.

[Guanine ribonucleotide degradation, GMP => Urate (module M00959, partly present)]
(1) GMP <=> Guanosine. GMP + H2O <=> Guanosine + Orthophosphate (R01227, EC 3.1.3.5). Catalysed by 5'/3'-nucleotidase: surE; 5'-nucleotidase / UDP-sugar diphosphatase: ushA.
(2) Guanosine <=> Guanine. Guanosine + Orthophosphate <=> Guanine + alpha-D-Ribose 1-phosphate (R02147, EC 2.4.2.1). Catalysed by purine-nucleoside phosphorylase: deoD; purine-nucleoside/S-methyl-5'-thioadenosine phosphorylase / adenosine deaminase: APP7_0455.
(3) Guanine <=> Xanthine. Reaction R01676. No gene is listed for this step.
(4) Xanthine <=> Urate. Reaction R02103 or R02107. No gene is listed for this step.

[GDP-DDmanHep biosynthesis, sedoheptulose-7P => GDP-DDmanHep (module M01028, partly present)]
(1) Sedoheptulose 7-phosphate <=> D-glycero-alpha-D-manno-Heptose 7-phosphate (R09769, EC 5.3.1.28). Catalysed by D-sedoheptulose 7-phosphate isomerase: lpcA.
(2) D-glycero-alpha-D-manno-Heptose 7-phosphate <=> D-glycero-alpha-D-manno-Heptose 1,7-bisphosphate. Reaction R09770. No gene is listed for this step.
(3) D-glycero-alpha-D-manno-Heptose 1,7-bisphosphate <=> D-glycero-alpha-D-manno-Heptose 1-phosphate. D-glycero-alpha-D-manno-Heptose 1,7-bisphosphate + H2O <=> D-glycero-alpha-D-manno-Heptose 1-phosphate + Orthophosphate (R09771, EC 3.1.3.83). Catalysed by D-glycero-D-manno-heptose 1,7-bisphosphate phosphatase: gmhB.
(4) D-glycero-alpha-D-manno-Heptose 1-phosphate <=> GDP-D-glycero-alpha-D-manno-heptose. Reaction R09772. No gene is listed for this step.

[GDP-Man biosynthesis, Fru-6P => GDP-Man (module M01000, partly present)]
(1) D-Fructose 6-phosphate <=> D-Mannose 6-phosphate. D-Mannose 6-phosphate <=> D-Fructose 6-phosphate (R00772, EC 5.3.1.8). Catalysed by mannose-6-phosphate isomerase: manA (APP7_1446).
(2) D-Mannose 6-phosphate <=> D-Mannose 1-phosphate (R01818, EC 5.4.2.8). Catalysed by phosphomannomutase: pgm (APP7_0636), manB (APP7_0692).
(3) D-Mannose 1-phosphate <=> GDP-mannose. Reaction R00885. No gene is listed for this step.

[Further reactions]
3-Oxopropanoate <=> 3-Hydroxypropanoate. 3-Hydroxypropanoate + NADP+ <=> 3-Oxopropanoate + NADPH + H+ (R09289, EC 1.1.1.-). Catalysed by 3-hydroxy acid dehydrogenase / malonic semialdehyde reductase: APP7_0545.
3-Hydroxypropionyl-CoA <=> Propenoyl-CoA. 3-Hydroxypropionyl-CoA <=> Propenoyl-CoA + H2O (R03045, EC 4.2.1.17). Catalysed by 3-hydroxyacyl-CoA dehydrogenase / enoyl-CoA hydratase / 3-hydroxybutyryl-CoA epimerase: fadJ.
Acetaldehyde <=> Acetyl-CoA. Acetaldehyde + CoA + NAD+ <=> Acetyl-CoA + NADH + H+ (R00228, EC 1.2.1.10). Catalysed by acetaldehyde dehydrogenase / alcohol dehydrogenase: adhE (APP7_1068).
3-Oxo-OPC8-CoA <=> OPC6-CoA. OPC6-CoA + Acetyl-CoA <=> CoA + 3-Oxo-OPC8-CoA (R07891, EC 2.3.1.16). Catalysed by acetyl-CoA acyltransferase: fadI.
3-Oxo-OPC6-CoA <=> OPC4-CoA. OPC4-CoA + Acetyl-CoA <=> CoA + 3-Oxo-OPC6-CoA (R07895, EC 2.3.1.16). Catalysed by acetyl-CoA acyltransferase: fadI.
3-Oxo-OPC4-CoA <=> (+)-7-Isojasmonic acid CoA. (+)-7-Isojasmonic acid CoA + Acetyl-CoA <=> CoA + 3-Oxo-OPC4-CoA (R07899, EC 2.3.1.16). Catalysed by acetyl-CoA acyltransferase: fadI.
2-Oxoglutarate <=> L-Glutamate. L-Glutamate + NADP+ + H2O <=> 2-Oxoglutarate + Ammonia + NADPH + H+ (R00248, EC 1.4.1.4). Catalysed by glutamate dehydrogenase (NADP+): gdhA (APP7_0451).
D-Erythrose 4-phosphate + Glycerone phosphate <=> Sedoheptulose 1,7-bisphosphate. Sedoheptulose 1,7-bisphosphate <=> Glycerone phosphate + D-Erythrose 4-phosphate (R01829, EC 4.1.2.13). Catalysed by fructose-bisphosphate aldolase, class II: fba.
5'-Methylthioadenosine <=> 5-Methylthio-D-ribose. 5'-Methylthioadenosine + H2O <=> Adenine + 5-Methylthio-D-ribose (R01401, EC 3.2.2.9). Catalysed by adenosylhomocysteine nucleosidase: mtn.
5'-Methylthioadenosine <=> S-Methyl-5-thio-D-ribose 1-phosphate. 5'-Methylthioadenosine + Orthophosphate <=> Adenine + S-Methyl-5-thio-D-ribose 1-phosphate (R01402, EC 2.4.2.28). Catalysed by purine-nucleoside/S-methyl-5'-thioadenosine phosphorylase / adenosine deaminase: APP7_0455.
trans-Anhydromevalonate 5-phosphate <=> Isopentenyl phosphate. trans-Anhydromevalonate 5-phosphate <=> Isopentenyl phosphate + CO2 (R12895, EC 4.1.1.126). Catalysed by flavin prenyltransferase: ubiX.
L-Lysine <=> D-Lysine (R00460, EC 5.1.1.10). Catalysed by amino-acid racemase: APP7_1359.
